AGORA2 Clostridium sp D5: Cell wall biosynthesis
Organism: Clostridium sp D5
53 reactions and 28 genes.

reaction | equation | compartment | EC | gene rule | PMID
CDP-glycerol polyglycerophosphate glycerophosphotransferase | N-Acetyl-beta-D-mannosaminyl-1,4-N-acetyl-D- glucosaminyldiphosphoundecaprenol + 45 CDPglycerol <=> 45 CMP + 45 proton + Prenol-45n teichoic acid | cytosol | - | HMPREF0240_RS17120 and unknown gene | -
D-alanine-polyphosphoribitol ligase | 45 D-alanine + 45 ATP + Prenol-45n teichoic acid => 45 AMP + 45 Water + 45 Diphosphate + Prenol-45n teichoic acid-alanine substituted | cytosol | - | - | -
Teichoic acid D-alanine substituted export | Peptidoglycan polymer (n-1 subunits) + Prenol-45n teichoic acid-alanine substituted <=> glycerol teichoic acid (n=45), linked, D-ala substituted + Undecaprenyl phosphate | cytosol | - | unknown gene and (HMPREF0240_RS19170 or HMPREF0240_RS08355) | -
UDP-N-acetylglucosamine:undecaprenylphosphate N-acetylglucosamine -1-phosphate transferase | UDP-N-acetyl-alpha-D-glucosamine(2-) + Undecaprenyl phosphate => UMP + Undecaprenyl diphospho N-acetyl-glucosamine | cytosol | 2.7.8.33 | - | -
Minor teichoic acid synthesis (n=30) | Water + 30 UDP-N-acetyl-D-galactosamine(2-) + 30 UDPglucose <=> minor teichoic acid (acetylgalactosamine glucose phosphate, n=30) + 30 UDP + 30 UMP | cytosol | - | - | -
teichuronic acid n=45 unlinked GalNAc-GlcA repeated | 45 UDP-N-acetyl-D-galactosamine(2-) + 45 UDP-D-glucuronate <=> 45 proton + teichuronic acid (GlcA + GalNac, 45 repeating unit) + 45 UDP + 45 UMP | cytosol | - | (HMPREF0240_RS08100 or HMPREF0240_RS21835) and unknown genes | -
phospho-N-acetylmuramoyl-pentapeptide-transferase (gamma-glutamate) | UDP-N-acetylmuramoyl-L-alanyl-gamma-D-glutamyl-L-lysyl-D-alanyl-D-alanine + Undecaprenyl phosphate => Undecaprenyl-diphospho-N-acetylmuramoyl-L-alanyl-gamma-D-glutamyl-L-lysyl-D-alanyl-D-alanine + UMP | cytosol | 2.7.8.13 | HMPREF0240_RS19275 | -
UDP-N-acetylglucosamine-N-acetylmuramyl-(pentapeptide)pyrophosphoryl-undecaprenol N-acetylglucosamine transferase | Undecaprenyl-diphospho-N-acetylmuramoyl-L-alanyl-gamma-D-glutamyl-L-lysyl-D-alanyl-D-alanine + UDP-N-acetyl-alpha-D-glucosamine(2-) => proton + Undecaprenyl-diphospho-N-acetylmuramoyl-(N-acetylglucosamine)-L-alanyl-gamma-D-glutamyl-L-lysyl-D-alanyl-D-alanine + UDP | cytosol | 2.4.1.227 | HMPREF0240_RS16650 | -
glutamine synthetase (uaaGgla) | ATP + Ammonium + Undecaprenyl-diphospho-N-acetylmuramoyl-(N-acetylglucosamine)-L-alanyl-gamma-D-glutamyl-L-lysyl-D-alanyl-D-alanine => ADP + proton + hydrogenphosphate + Undecaprenyl-diphospho-N-acetylmuramoyl-(N-acetylglucosamine)-L-alanyl-D-isoglutaminyl-L-lysyl-D-alanyl-D-alanine | cytosol | 6.3.1.2 | HMPREF0240_RS09555 or HMPREF0240_RS03570 | -
phospho-N-acetylmuramoyl-pentapeptide-transferase (meso-2,6-diaminopimelate) | Undecaprenyl phosphate + UDP-N-acetylmuramoyl-L-alanyl-D-glutamyl-meso-2,6-diaminopimeloyl-D-alanyl-D-alanine => Undecaprenyl-diphospho-N-acetylmuramoyl-L-alanyl-D-glutamyl-meso-2,6-diaminopimeloyl-D-alanyl-D-alanine + UMP | cytosol | 2.7.8.13 | HMPREF0240_RS19275 | -
UDP-N-acetylglucosamine-N-acetylmuramyl-(pentapeptide)pyrophosphoryl-undecaprenol N-acetylglucosamine transferase | UDP-N-acetyl-alpha-D-glucosamine(2-) + Undecaprenyl-diphospho-N-acetylmuramoyl-L-alanyl-D-glutamyl-meso-2,6-diaminopimeloyl-D-alanyl-D-alanine => proton + Undecaprenyl-diphospho-N-acetylmuramoyl-(N-acetylglucosamine)-L-ala-D-glu-meso-2,6-diaminopimeloyl-D-ala-D-ala + UDP | cytosol | 2.4.1.227 | HMPREF0240_RS16650 | -
glutamine synthetase (uaagmda) | ATP + Ammonium + Undecaprenyl-diphospho-N-acetylmuramoyl-(N-acetylglucosamine)-L-ala-D-glu-meso-2,6-diaminopimeloyl-D-ala-D-ala => ADP + proton + hydrogenphosphate + Undecaprenyl-diphospho-N-acetylmuramoyl-(N-acetylglucosamine)-L-alanyl-D-glutaminyl-meso-2,6-diaminopimeloyl-D-alanyl-D-alanine | cytosol | 6.3.1.2 | HMPREF0240_RS03570 or HMPREF0240_RS09555 | -
Peptidoglycan subunit synthesis | Peptidoglycan polymer (n-1 subunits) + proton + Undecaprenyl-diphospho-N-acetylmuramoyl-(N-acetylglucosamine)-L-ala-D-glu-meso-2,6-diaminopimeloyl-D-ala-D-ala => Peptidoglycan polymer (n subunits) + Carbon dioxide + Undecaprenyl diphosphate | cytosol | - | HMPREF0240_RS14540 or HMPREF0240_RS18860 | -
undecaprenyl-diphosphatase | Water + Undecaprenyl diphosphate => proton + hydrogenphosphate + Undecaprenyl phosphate | cytosol | 3.6.1.27 | HMPREF0240_RS02545 | -
Teichoic acid glucose substituted export | Peptidoglycan polymer (n-1 subunits) + Prenol-45n teichoic acid-glucose substituted <=> glycerol teichoic acid (n=45), linked, glucose substituted + Undecaprenyl phosphate | cytosol | - | unknown gene and (HMPREF0240_RS19170 or HMPREF0240_RS08355) | -
Teichoic acid unsubstituted export | Peptidoglycan polymer (n-1 subunits) + Prenol-45n teichoic acid <=> glycerol teichoic acid (n=45), linked, unsubstituted + Undecaprenyl phosphate | cytosol | - | unknown gene and (HMPREF0240_RS19170 or HMPREF0240_RS08355) | -
Polyglycerol-phosphate alpha-glucosyltransferase | Prenol-45n teichoic acid + 45 UDPglucose <=> 45 proton + Prenol-45n teichoic acid-glucose substituted + 45 UDP | cytosol | - | - | -
glucosamine-1-phosphate N-acetyltransferase | Acetyl-CoA + D-Glucosamine 1-phosphate => N-Acetyl-D-glucosamine 1-phosphate + Coenzyme A + proton | cytosol | 2.3.1.157 | HMPREF0240_RS20410 and unknown gene | -
glutamine synthetase (uaaAgld) | ATP + Ammonium + Undecaprenyl-diphospho-N-acetylmuramoyl-(N-acetylglucosamine)-L-alanyl-D-glutamyl-L-lysyl-D-alanyl-D-alanine => ADP + proton + hydrogenphosphate + Undecaprenyl-diphospho-N-acetylmuramoyl-(N-acetylglucosamine)-L-alanyl-D-glutaminyl-L-lysyl-D-alanyl-D-alanine | cytosol | 6.3.1.2 | HMPREF0240_RS03570 or HMPREF0240_RS09555 | -
Hexadecanoyl(palmitoyl)-glycerol-3-phosphate O-acyltransferase | Glycerol 3-phosphate + fa6coa,Iso-C16:0 CoA Isohexadecanoyl-CoA <=> 1-hexadecanoyl-sn-glycerol 3-phosphate + Coenzyme A | cytosol | - | HMPREF0240_RS20790 and (HMPREF0240_RS20840 or HMPREF0240_RS05195) | -
isoheptadecanoyl-UDP-glucosyltransferase (monoglucosyl) | 1,2-Diisoheptadecanoyl-sn-glycerol + UDPglucose <=> proton + Monoglucosyl-1,2 diisoheptadecanoylglycerol + UDP | cytosol | - | HMPREF0240_RS05200 | -
isoheptadecanoyl-UDP-glucosyltransferase (diglucosyl) | Monoglucosyl-1,2 diisoheptadecanoylglycerol + UDPglucose <=> Diglucosyl-1,2 diisoheptadecanoylglycerol + proton + UDP | cytosol | - | HMPREF0240_RS05200 | -
isoheptadecanoyl-lipoteichoic acid synthesis (n=24), linked, unsubstituted | 24 CDPglycerol + Diglucosyl-1,2 diisoheptadecanoylglycerol <=> 24 CMP + 24 proton + Isoheptadecanoyllipoteichoic acid (n=24), linked, unsubstituted | cytosol | 2.7.8.12 | HMPREF0240_RS17120 | -
isopentadecanoyl-UDP-glucosyltransferase (monoglucosyl) | 1,2-Diisopentadecanoyl-sn-glycerol + UDPglucose <=> proton + Monoglucosyl-1,2 diisopentadecanoylglycerol + UDP | cytosol | - | HMPREF0240_RS05200 | -
isopentadecanoyl-UDP-glucosyltransferase (diglucosyl) | Monoglucosyl-1,2 diisopentadecanoylglycerol + UDPglucose <=> Diglucosyl-1,2 diisopentadecanoylglycerol + proton + UDP | cytosol | - | HMPREF0240_RS05200 | -
isopentadecanoyl-lipoteichoic acid synthesis (n=24), linked, unsubstituted | 24 CDPglycerol + Diglucosyl-1,2 diisopentadecanoylglycerol <=> 24 CMP + 24 proton + Isopentadecanoyllipoteichoic acid (n=24), linked, unsubstituted | cytosol | 2.7.8.12 | HMPREF0240_RS17120 | -
isotetradecanoyl-UDP-glucosyltransferase (monoglucosyl) | 1,2-Diisotetradecanoyl-sn-glycerol + UDPglucose <=> proton + Monoglucosyl-1,2 diisotetradecanoylglycerol + UDP | cytosol | - | HMPREF0240_RS05200 | -
isotetradecanoyl-UDP-glucosyltransferase (diglucosyl) | Monoglucosyl-1,2 diisotetradecanoylglycerol + UDPglucose <=> Diglucosyl-1,2 diisotetradecanoylglycerol + proton + UDP | cytosol | - | HMPREF0240_RS05200 | -
isotetradecanoyl-lipoteichoic acid synthesis (n=24), linked, unsubstituted | 24 CDPglycerol + Diglucosyl-1,2 diisotetradecanoylglycerol <=> 24 CMP + 24 proton + Isotetradecanoyllipoteichoic acid (n=24), linked, unsubstituted | cytosol | 2.7.8.12 | HMPREF0240_RS17120 | -
isohexadecanoyl-UDP-glucosyltransferase (monoglucosyl) | 1,2-Diisohexadecanoyl-sn-glycerol + UDPglucose <=> proton + Monoglucosyl-1,2 diisohexadecanoylglycerol + UDP | cytosol | - | HMPREF0240_RS05200 | -
isohexadecanoyl-UDP-glucosyltransferase (diglucosyl) | Monoglucosyl-1,2 diisohexadecanoylglycerol + UDPglucose <=> Diglucosyl-1,2 diisohexadecanoylglycerol + proton + UDP | cytosol | - | HMPREF0240_RS05200 | -
isohexadecanoyl-lipoteichoic acid synthesis (n=24), linked, unsubstituted | 24 CDPglycerol + Diglucosyl-1,2 diisohexadecanoylglycerol <=> 24 CMP + 24 proton + Isohexadecanoyllipoteichoic acid (n=24), linked, unsubstituted | cytosol | 2.7.8.12 | HMPREF0240_RS17120 | -
Myristoyl-UDP-glucosyltransferase monoglucosyl | 1,2-Diacyl-sn-glycerol (ditetradecanoyl, n-C14:0) + UDPglucose <=> proton + Monoglucosyl-1,2 dimyristoylglycerol + UDP | cytosol | - | HMPREF0240_RS05200 | -
Myristoyl-UDP-glucosyltransferase diglucosyl | Monoglucosyl-1,2 dimyristoylglycerol + UDPglucose <=> Diglucosyl-1,2 dimyristoylglycerol + proton + UDP | cytosol | - | HMPREF0240_RS05200 | -
myristoyl-lipoteichoic acid synthesis (n=24), linked, unsubstituted | 24 CDPglycerol + Diglucosyl-1,2 dimyristoylglycerol <=> 24 CMP + 24 proton + Myristoyllipoteichoic acid (n=24), linked, unsubstituted | cytosol | 2.7.8.12 | HMPREF0240_RS17120 | -
phosphoglucosamine mutase | D-Glucosamine 1-phosphate <=> D-Glucosamine 6-phosphate | cytosol | 5.4.2.10 | HMPREF0240_RS16845 or HMPREF0240_RS01780 | -
Palmitoyl-UDP-glucosyltransferase monoglucosyl | 1,2-Diacyl-sn-glycerol (dihexadecanoyl, n-C16:0) + UDPglucose <=> proton + Monoglucosyl-1,2 dipalmitoylglycerol + UDP | cytosol | - | HMPREF0240_RS05200 | -
Palmitoyl-UDP-glucosyltransferase diglucosyl | Monoglucosyl-1,2 dipalmitoylglycerol + UDPglucose <=> Diglucosyl-1,2 dipalmitoylglycerol + proton + UDP | cytosol | - | HMPREF0240_RS05200 | -
palmitoyl-lipoteichoic acid synthesis (n=24), linked, unsubstituted | 24 CDPglycerol + Diglucosyl-1,2 dipalmitoylglycerol <=> 24 CMP + 24 proton + Palmitoyllipoteichoic acid (n=24), linked, unsubstituted | cytosol | 2.7.8.12 | HMPREF0240_RS17120 | -
Stearoyl-glycerol-3-phosphate O-acyltransferase | Glycerol 3-phosphate + Stearoyl-CoA (n-C18:0CoA) => 1-octadecanoyl-sn-glycerol 3-phosphate + Coenzyme A | cytosol | - | (HMPREF0240_RS05195 or HMPREF0240_RS20840) and HMPREF0240_RS20790 | -
Stearoyl-UDP-glucosyltransferase monoglucosyl | 1,2-Diacyl-sn-glycerol (dioctadecanoyl, n-C18:0) + UDPglucose => proton + Monoglucosyl-1,2 distearoylglycerol + UDP | cytosol | - | HMPREF0240_RS05200 | -
Stearoyl-UDP-glucosyltransferase diglucosyl | Monoglucosyl-1,2 distearoylglycerol + UDPglucose => Diglucosyl-1,2 distearoylglycerol + proton + UDP | cytosol | - | HMPREF0240_RS05200 | -
stearoyl-lipoteichoic acid synthesis (n=24), linked, unsubstituted | 24 CDPglycerol + Diglucosyl-1,2 distearoylglycerol <=> 24 CMP + 24 proton + Stearoyllipoteichoic acid (n=24), linked, unsubstituted | cytosol | 2.7.8.12 | HMPREF0240_RS17120 | -
Tetradecanoyl-CoA(myristoyl)-glycerol-3-phosphate O-acyltransferase | Glycerol 3-phosphate + Tetradecanoyl-CoA (n-C14:0CoA) <=> 1-tetradecanoyl-sn-glycerol 3-phosphate + Coenzyme A | cytosol | - | (HMPREF0240_RS20840 or HMPREF0240_RS05195) and HMPREF0240_RS20790 | -
DTDP-4-Dehydrorhamnose 3, 5-Epimerase | dTDP-4-dehydro-6-deoxy-alpha-D-glucose(2-) => dTDP-4-dehydro-6-deoxy-L-mannose(2-) | cytosol | 5.1.3.13 | HMPREF0240_RS01220 or HMPREF0240_RS01285 or HMPREF0240_RS01275 | -
anteisopentadecanoyl-lipoteichoic acid synthesis (n=24), linked, unsubstituted | 24 CDPglycerol + Diglucosyl-1,2 dianteisopentadecanoylglycerol <=> Anteisopentadecanoyllipoteichoic acid (n=24), linked, unsubstituted + 24 CMP + 24 proton | cytosol | 2.7.8.12 | HMPREF0240_RS17120 | -
anteisoheptadecanoyl-lipoteichoic acid synthesis (n=24), linked, unsubstituted | 24 CDPglycerol + Diglucosyl-1,2 dianteisoheptadecanoylglycerol <=> Anteisoheptadecanoyllipoteichoic acid (n=24), linked, unsubstituted + 24 CMP + 24 proton | cytosol | 2.7.8.12 | HMPREF0240_RS17120 | -
UDP-N-acetylenolpyruvoylglucosamine reductase | proton + Nicotinamide adenine dinucleotide phosphate - reduced + UDP-N-acetyl-3-O-(1-carboxyvinyl)-D-glucosamine => Nicotinamide adenine dinucleotide phosphate + UDP-N-acetylmuramate | cytosol | 1.1.1.158 | HMPREF0240_RS01825 | -
UDP-N-acetylmuramoyl-L-alanine synthetase | L-alanine + ATP + UDP-N-acetylmuramate => ADP + proton + hydrogenphosphate + UDP-N-acetylmuramoyl-L-alanine | cytosol | 6.3.2.8 | HMPREF0240_RS01510 | -
UDP-N-acetylmuramoyl-L-alanyl-D-glutamate synthetase | ATP + D-Glutamate + UDP-N-acetylmuramoyl-L-alanine => ADP + proton + hydrogenphosphate + UDP-N-acetylmuramoyl-L-alanyl-D-glutamate | cytosol | 6.3.2.9 | HMPREF0240_RS19280 | -
UDP-N-acetylmuramoyl-L-alanyl-D-glutamyl-meso-2,6-diaminopimelate synthetase | meso-2,6-Diaminoheptanedioate + ATP + UDP-N-acetylmuramoyl-L-alanyl-D-glutamate => ADP + proton + hydrogenphosphate + UDP-N-acetylmuramoyl-L-alanyl-D-gamma-glutamyl-meso-2,6-diaminopimelate | cytosol | 6.3.2.13 | HMPREF0240_RS04485 | -
UDP-N-acetylmuramoyl-L-alanyl-D-glutamyl-meso-2,6-diaminopimeloyl-D-alanyl-D-alanine synthetase | D-Alanyl-D-alanine + ATP + UDP-N-acetylmuramoyl-L-alanyl-D-gamma-glutamyl-meso-2,6-diaminopimelate => ADP + proton + hydrogenphosphate + UDP-N-acetylmuramoyl-L-alanyl-D-glutamyl-meso-2,6-diaminopimeloyl-D-alanyl-D-alanine | cytosol | 6.3.2.15 | - | -
Undecaprenyl diphosphate synthase | Farnesyl diphosphate + 8 Isopentenyl diphosphate => 8 Diphosphate + Undecaprenyl diphosphate | cytosol | 2.5.1.31 | HMPREF0240_RS09810 or HMPREF0240_RS05310 | -